Histidine metabolism in Haemophilus sputorum CCUG 13788
Subsystem of EMBL GEMs Haemophilus sputorum CCUG 13788, a genome-scale metabolic model of Haemophilus sputorum CCUG 13788. It holds 10 reactions and 10 genes.
The model file names no subsystems; reactions are grouped by the subsystem or pathway that their identifiers have in BiGG, VMH, KEGG or MetaCyc, so a group may be only a fragment of its pathway.

- ATP + Alpha-D-Ribose 5-phosphate <-> AMP + H+ + 5-Phospho-alpha-D-ribose 1-diphosphate in the cytosol. Phosphoribosylpyrophosphate synthetase (EC 2.7.6.1), encoded by WP_007525184.1.
- ATP + 5-Phospho-alpha-D-ribose 1-diphosphate -> Diphosphate + 1-(5-Phosphoribosyl)-ATP in the cytosol. ATP phosphoribosyltransferase (EC 2.4.2.17), encoded by WP_010129429.1.
- H2O + 1-(5-Phosphoribosyl)-ATP -> H+ + Diphosphate + 1-(5-Phosphoribosyl)-AMP in the cytosol. Phosphoribosyl-ATP pyrophosphatase (EC 3.6.1.31), encoded by WP_007525786.1.
- H2O + 1-(5-Phosphoribosyl)-AMP -> 1-(5-Phosphoribosyl)-5-[(5-phosphoribosylamino)methylideneamino]imidazole-4-carboxamide in the cytosol. Phosphoribosyl-AMP cyclohydrolase (EC 3.5.4.19), encoded by WP_007525786.1.
- 1-(5-Phosphoribosyl)-5-[(5-phosphoribosylamino)methylideneamino]imidazole-4-carboxamide <-> 5-[(5-phospho-1-deoxyribulos-1-ylamino)methylideneamino]-1-(5-phosphoribosyl)imidazole-4-carboxamide in the cytosol. 1-(5-phosphoribosyl)-5-[(5-phosphoribosylamino)methylideneamino)imidazole-4-carboxamide isomerase (EC 5.3.1.16), encoded by WP_007525550.1 or WP_007525894.1.
- L-Glutamine + 5-[(5-phospho-1-deoxyribulos-1-ylamino)methylideneamino]-1-(5-phosphoribosyl)imidazole-4-carboxamide -> 5-Amino-1-(5-Phospho-D-ribosyl)imidazole-4-carboxamide + D-erythro-1-(Imidazol-4-yl)glycerol 3-phosphate + L-Glutamate + H+ in the cytosol. Imidazole-glycerol-3-phosphate synthase (EC 4.1.3.-), encoded by WP_007525787.1 and WP_007525840.1.
- D-erythro-1-(Imidazol-4-yl)glycerol 3-phosphate -> H2O + 3-(Imidazol-4-yl)-2-oxopropyl phosphate in the cytosol. Imidazoleglycerol-phosphate dehydratase (EC 4.2.1.19), encoded by WP_010129433.1.
- L-Glutamate + 3-(Imidazol-4-yl)-2-oxopropyl phosphate -> 2-Oxoglutarate + L-Histidinol phosphate in the cytosol. Histidinol-phosphate transaminase (EC 2.6.1.9), encoded by WP_010129431.1.
- H2O + L-Histidinol phosphate -> L-Histidinol + Phosphate in the cytosol. Histidinol-phosphatase (EC 3.1.3.15), encoded by WP_010129433.1.
- H2O + L-Histidinol + 2 NAD+ -> 3 H+ + L-Histidine + 2 NADH in the cytosol. Histidinol dehydrogenase (EC 1.1.1.23), encoded by WP_010129430.1.

Genes: WP_010129429.1, WP_010129430.1, WP_010129433.1, WP_010129431.1, WP_007525787.1, WP_007525840.1, WP_007525786.1, WP_007525550.1, WP_007525894.1, WP_007525184.1